filtered-Reactions.tbl (DriesClose/Validation-PaRMMoSaHN): D-sorbitol degradation I
Organism: an organism or community that the file does not name
3 reactions and 1 gene.

1. ATP:D-fructose 6-phosphotransferase (rxn00547_c0), EC 2.7.1.4
   ATP + D-Fructose -> H+ + ADP + D-fructose-6-phosphate  (cytosol)
   Genes: BPNJPA_13445

2. ATP:D-fructose 6-phosphotransferase (rxn15081_c0), EC 2.7.1.4
   ATP + D-Fructose -> H+ + ADP + 6-O-phosphonato-beta-D-fructofuranose  (cytosol)
   Genes: BPNJPA_13445

3. ATP:D-fructose 6-phosphotransferase (rxn15435_c0), EC 2.7.1.4
   ATP + FRUCTOSE -> H+ + ADP + 6-O-phosphonato-beta-D-fructofuranose  (cytosol)
   Genes: BPNJPA_13445